AGORA2 Staphylococcus epidermidis M23864W2grey: Fatty acid oxidation
Organism: Staphylococcus epidermidis M23864W2grey
22 reactions and 14 genes.

- Acetyl-CoA + Butanoyl-CoA <=> 3-Oxohexanoyl-CoA + CoA in the cytosol. acetyl-CoA C-acyltransferase (butanoyl-CoA) (r) (EC 2.3.1.16), encoded by HMPREF0794_RS04715 or HMPREF0794_RS04715.
- Acetyl-CoA + Hexanoyl-CoA (n-C6:0CoA) <=> 3-Oxooctanoyl-CoA + CoA in the cytosol. acetyl-CoA C-acyltransferase (hexanoyl-CoA) (r) (EC 2.3.1.16), encoded by HMPREF0794_RS04715.
- Acetyl-CoA + Octanoyl-CoA (n-C8:0CoA) <=> 3-Oxodecanoyl-CoA + CoA in the cytosol. acetyl-CoA C-acyltransferase (octanoyl-CoA) (r) (EC 2.3.1.16), encoded by HMPREF0794_RS04715.
- Acetyl-CoA + Decanoyl-CoA (n-C10:0CoA) <=> 3-Oxododecanoyl-CoA + CoA in the cytosol. acetyl-CoA C-acyltransferase (decanoyl-CoA) (r) (EC 2.3.1.16), encoded by HMPREF0794_RS04715.
- Acetyl-CoA + Dodecanoyl-CoA (n-C12:0CoA) <=> 3-Oxotetradecanoyl-CoA + CoA in the cytosol. acetyl-CoA C-acyltransferase (dodecanoyl-CoA) (r) (EC 2.3.1.16), encoded by HMPREF0794_RS04715.
- Acetyl-CoA + Tetradecanoyl-CoA (n-C14:0CoA) <=> 3-oxopalmitoyl-CoA(4-) + CoA in the cytosol. acetyl-CoA C-acyltransferase (tetradecanoyl-CoA) (r) (EC 2.3.1.16), encoded by HMPREF0794_RS04715.
- H2O + O-Acylcarnitine <=> R total + L-Carnitine + H+ in the cytosol. O-Acylcarnitine acylhydrolase, encoded by HMPREF0794_RS01010.
- Acetyl-CoA + ATP + Bicarbonate => ADP + H+ + Malonyl-CoA + phosphate in the cytosol. Acetyl Coenzyme A Carboxylase (EC 6.4.1.2), encoded by HMPREF0794_RS10250 or HMPREF0794_RS10255.
- acyl carrier protein + Malonyl-CoA <=> CoA + Malonyl-[acyl-carrier protein] in the cytosol. Malonyl Coenzyme A-Acp Transacylase (EC 2.3.1.85), encoded by WP_002469385.1 or HMPREF0794_RS08480.
- acyl carrier protein + Acetyl-CoA <=> Acetyl-ACP + CoA in the cytosol. Acetyl Coenzyme A Acp Transacylase (EC 2.3.1.38), encoded by HMPREF0794_RS07385 and HMPREF0794_RS07390.
- H2O + Palmitoyl-CoA (n-C16:0CoA) => CoA + H+ + Hexadecanoate (n-C16:0) in the cytosol. fatty-acid-CoA thioesterase (hexadecanoate) (EC 3.1.2.2, 3.1.2.22), encoded by WP_001831194.1.
- H2O + Stearoyl-CoA (n-C18:0CoA) => CoA + H+ + octadecanoate (n-C18:0) in the cytosol. fatty-acid-CoA thioesterase (octadecanoate) (EC 3.1.2.2), encoded by WP_001831194.1.
- H2O + Octadecenoyl-CoA (n-C18:1CoA) => CoA + H+ + octadecenoate (n-C18:1) in the cytosol. fatty-acid-CoA thioesterase (octadecenoate), encoded by WP_001831194.1.
- (S)-3-Hydroxyacyl-CoA + NAD+ <=> 3-Oxoacyl-CoA + H+ + NADH in the cytosol. (3S)-3-Hydroxyacyl-CoA:NAD+ oxidoreductase, encoded by HMPREF0794_RS05415 or HMPREF0794_RS07265 or EQW00_RS03020.
- H2O + alpha-Linolenoyl-CoA => CoA + H+ + alpha-linolenate in the cytosol. Palmitoyl Coenzyme A Hydrolase (EC 3.1.2.2), encoded by WP_001831194.1.
- H2O + timnodonyl coenzyme A => CoA + H+ + timnodonic acid C20:5, n-3 in the cytosol. Palmitoyl Coenzyme A Hydrolase (EC 3.1.2.2), encoded by WP_001831194.1.
- cervonyl coenzyme A + H2O => CoA + cervonic acid, C22:6 n-3 + H+ in the cytosol. Palmitoyl Coenzyme A Hydrolase (EC 3.1.2.2), encoded by WP_001831194.1.
- H2O + linoleic coenzyme A => CoA + H+ + linoleate in the cytosol. Palmitoyl Coenzyme A Hydrolase (EC 3.1.2.2), encoded by WP_001831194.1.
- H2O + gamma-linolenoyl-CoA(4-) => CoA + H+ + gamma-linolenate in the cytosol. Palmitoyl Coenzyme A Hydrolase (EC 3.1.2.2), encoded by WP_001831194.1.
- dihomo-gamma-linolenyl coenzyme A + H2O => CoA + dihomo-gamma-linolenic acid (n-6) + H+ in the cytosol. Palmitoyl Coenzyme A Hydrolase (EC 3.1.2.2), encoded by WP_001831194.1.
- arachidonoyl-CoA(4-) + H2O => arachidonate + CoA + H+ in the cytosol. Palmitoyl Coenzyme A Hydrolase (EC 3.1.2.2), encoded by WP_001831194.1.
- O2 + Palmitoyl-CoA (n-C16:0CoA) + All-trans-Retinol => Retinyl Palmitate + CoA + H2O in the cytosol. Palmitoyl-CoA:retinol O-acyltransferase, encoded by HMPREF0794_RS03990 or WP_002445772.1.